Methane metabolism - Alteromonas mediterranea UM7
KEGG pathway amai00680
Organism: Alteromonas mediterranea UM7 (Prokaryotes > Bacteria > other Gammaproteobacteria > Alteromonas)
Derived from the reference map by orthology, which does not show that the pathway is active here.
Class: Metabolism > Energy metabolism

## Serine biosynthesis, glycerate-3P => serine (module M00020, complete in this genome)
Step 1: 3-Phospho-D-glycerate => 3-Phosphonooxypyruvate. 3-Phospho-D-glycerate + NAD+ <=> 3-Phosphonooxypyruvate + NADH + H+ (R01513, EC 1.1.1.95). Catalysed by D-3-phosphoglycerate dehydrogenase / 2-oxoglutarate reductase: I635_14900.
Step 2: 3-Phosphonooxypyruvate => O-Phospho-L-serine. O-Phospho-L-serine + 2-Oxoglutarate <=> 3-Phosphonooxypyruvate + L-Glutamate (R04173, EC 2.6.1.52). Catalysed by phosphoserine aminotransferase: I635_11130.
Step 3: O-Phospho-L-serine => L-Serine. O-Phospho-L-serine + H2O <=> L-Serine + Orthophosphate (R00582, EC 3.1.3.3). Catalysed by phosphoserine phosphatase: I635_13370.

## Formaldehyde assimilation, serine pathway (module M00346, partly present)
Step 1: Glycine => L-Serine. 5,10-Methylenetetrahydrofolate + Glycine + H2O <=> Tetrahydrofolate + L-Serine (R00945, EC 2.1.2.1). Catalysed by glycine hydroxymethyltransferase: glyA (I635_13340).
Step 2: L-Serine => Hydroxypyruvate. L-Serine + Glyoxylate <=> Hydroxypyruvate + Glycine (R00588, EC 2.6.1.45). Catalysed by alanine-glyoxylate transaminase / serine-glyoxylate transaminase / serine-pyruvate transaminase: I635_10670.
Step 3: Hydroxypyruvate => D-Glycerate. D-Glycerate + NAD+ <=> Hydroxypyruvate + NADH + H+ (R01388, EC 1.1.1.29). Catalysed by glycerate dehydrogenase: I635_20010.
Step 4: D-Glycerate => 2-Phospho-D-glycerate. D-Glycerate + ATP <=> 2-Phospho-D-glycerate + ADP (R08572, EC 2.7.1.165). Catalysed by glycerate 2-kinase: I635_15630.
Step 5: 2-Phospho-D-glycerate <=> Phosphoenolpyruvate. 2-Phospho-D-glycerate <=> Phosphoenolpyruvate + H2O (R00658, EC 4.2.1.11). Catalysed by enolase 1/2/3: I635_04550.
Step 6: Phosphoenolpyruvate => Oxaloacetate. Orthophosphate + Oxaloacetate <=> H2O + Phosphoenolpyruvate + CO2 (R00345, EC 4.1.1.31). Catalysed by phosphoenolpyruvate carboxylase: I635_17350.
Step 7: Oxaloacetate => (S)-Malate. (S)-Malate + NAD+ <=> Oxaloacetate + NADH + H+ (R00342, EC 1.1.1.37). Catalysed by malate dehydrogenase: I635_17370.
Step 8: (S)-Malate => L-Malyl-CoA. Reaction R01256. No gene is listed for this step.
Step 9: L-Malyl-CoA => Glyoxylate. Reaction R00473. No gene is listed for this step.
Step 10: Glyoxylate => Glycine. Reaction R00588 (I635_10670), as in step 2 of module M00346.

## Further reactions
  Acetate <=> Acetyl phosphate. ATP + Acetate <=> ADP + Acetyl phosphate (R00315, EC 2.7.2.1). Catalysed by acetate kinase: I635_07550, I635_16620.
  Acetyl phosphate <=> Acetyl-CoA. Acetyl-CoA + Orthophosphate <=> CoA + Acetyl phosphate (R00230, EC 2.3.1.8). Catalysed by phosphate acetyltransferase: I635_07555.
  Acetate <=> Acetyl-CoA. ATP + Acetate + CoA <=> AMP + Diphosphate + Acetyl-CoA (R00235, EC 6.2.1.1). Catalysed by acetyl-CoA synthetase: I635_17485.
  (2R)-3-Sulfolactate => 3-Sulfopyruvate. (2R)-3-Sulfolactate + NAD+ <=> 3-Sulfopyruvate + NADH + H+ (R07136, EC 1.1.1.37). Catalysed by malate dehydrogenase: I635_17370.
  Glycerone phosphate <=> D-Fructose 1,6-bisphosphate. D-Fructose 1,6-bisphosphate <=> Glycerone phosphate + D-Glyceraldehyde 3-phosphate (R01068, EC 4.1.2.13). Catalysed by fructose-bisphosphate aldolase, class I: I635_04045.
  D-Fructose 1,6-bisphosphate => D-Fructose 6-phosphate. D-Fructose 1,6-bisphosphate + H2O <=> D-Fructose 6-phosphate + Orthophosphate (R00762, EC 3.1.3.11). Catalysed by fructose-1,6-bisphosphatase I: I635_01040.
  D-Fructose 6-phosphate => D-Fructose 1,6-bisphosphate. ATP + D-Fructose 6-phosphate <=> ADP + D-Fructose 1,6-bisphosphate (R00756, EC 2.7.1.11). Catalysed by 6-phosphofructokinase 1: I635_10515.
  L-Serine => 5,10-Methylenetetrahydromethanopterin. L-Serine + 5,6,7,8-Tetrahydromethanopterin <=> 5,10-Methylenetetrahydromethanopterin + Glycine + H2O (R09099, EC 2.1.2.1). Catalysed by glycine hydroxymethyltransferase: glyA.
  2-Phospho-D-glycerate <=> 3-Phospho-D-glycerate (R01518, EC 5.4.2.11). Catalysed by 2,3-bisphosphoglycerate-dependent phosphoglycerate mutase: I635_01985.
  Pyruvate => Phosphoenolpyruvate. ATP + Pyruvate + H2O <=> AMP + Phosphoenolpyruvate + Orthophosphate (R00199, EC 2.7.9.2). Catalysed by pyruvate, water dikinase: I635_09560.
  S-(Hydroxymethyl)glutathione => S-Formylglutathione. S-(Hydroxymethyl)glutathione + NAD+ <=> S-Formylglutathione + NADH + H+ (R06983, EC 1.1.1.284). Catalysed by S-(hydroxymethyl)glutathione dehydrogenase / alcohol dehydrogenase: I635_15410.
  S-Formylglutathione => Formate. S-Formylglutathione + H2O <=> Formate + Glutathione (R00527, EC 3.1.2.12). Catalysed by S-formylglutathione hydrolase: I635_17015.

## Modules complete in this genome
  Serine biosynthesis, glycerate-3P => serine (M00020)
